Glycine, serine and threonine metabolism in an organism or community that the file does not name
Subsystem of iHN637 (SBRG/bigg_models_data), a genome-scale metabolic model of an organism or community that the file does not name. It holds 8 reactions and 12 genes.

1. L-serine deaminase, EC 4.3.1.15, 4.3.1.17, 4.3.1.19
   L-Serine → Ammonium + Pyruvate  (cytosol)
   Genes: CLJU_c15090 or (CLJU_c33250 and CLJU_c33260)

2. threonine synthase, EC 4.2.3.1
   H2O + O-Phospho-L-homoserine → Phosphate + L-Threonine  (cytosol)
   Genes: CLJU_c33180 or CLJU_c40360

3. Threonine Aldolase
   L-Threonine ⇌ Acetaldehyde + Glycine  (cytosol)
   Genes: CLJU_c26170

4. glycine-cleavage complex, EC 1.4.4.2
   Glycine + H+ + Lipoylprotein → S-Aminomethyldihydrolipoylprotein + CO2  (cytosol)
   Genes: (CLJU_c24170 or CLJU_c37540) and (CLJU_c24150 and CLJU_c24160) and CLJU_c37600

5. glycine cleavage complex, EC 2.1.2.10
   S-Aminomethyldihydrolipoylprotein + 5,6,7,8-Tetrahydrofolate → Dihydrolipolprotein + 5,10-Methylenetetrahydrofolate + Ammonium  (cytosol)
   Genes: CLJU_c24180

6. glycine-cleavage complex, EC 1.8.1.4
   Dihydrolipolprotein + Nicotinamide adenine dinucleotide → H+ + Lipoylprotein + Nicotinamide adenine dinucleotide - reduced  (cytosol)
   Genes: (CLJU_c24170 or CLJU_c37540) and (CLJU_c24150 and CLJU_c24160) and CLJU_c37600

7. Glycine Cleavage System, EC 1.4.4.2, 1.8.1.4, 2.1.2.10
   Glycine + Nicotinamide adenine dinucleotide + 5,6,7,8-Tetrahydrofolate → CO2 + 5,10-Methylenetetrahydrofolate + Nicotinamide adenine dinucleotide - reduced + Ammonium  (cytosol)
   Genes: (CLJU_c24170 or CLJU_c37540) and (CLJU_c24150 and CLJU_c24160) and CLJU_c24180 and CLJU_c37600

8. L-threonine deaminase, EC 4.3.1.19
   L-Threonine → 2-Oxobutanoate + Ammonium  (cytosol)
   Genes: CLJU_c15090